One subsystem of SRR9205572.asm1 (Gibbons-Lab/2021_microbiome_course_data), a genome-scale metabolic model of an organism or community that the file does not name: 17 reactions and 11 genes.
The model file names no subsystems; reactions are grouped by the subsystem or pathway that their identifiers have in BiGG, VMH, KEGG or MetaCyc, so a group may be only a fragment of its pathway.

- Acetyl-CoA + H2O + 2,3,4,5-Tetrahydrodipicolinate <-> N Acetyl L 2 amino 6 oxopimelate + Coenzyme A in the cytosol. Tetrahydrodipicolinate acetyltransferase (EC 2.3.1.-, 2.3.1.89), no gene assigned.
- N Acetyl L 2 amino 6 oxopimelate + L-Glutamate -> N6 Acetyl LL 2 6 diaminopimelate + 2-Oxoglutarate in the cytosol. Acetyl L L diaminopimelate aminotransferase, encoded by k141_71_32.
- N6 Acetyl LL 2 6 diaminopimelate + H2O <-> LL-2,6-Diaminoheptanedioate + Acetate in the cytosol. N6 acetyl LL 2 6 diaminoheptanedioate amidohydrolase, no gene assigned.
- L-Glutamate + 3-(Imidazol-4-yl)-2-oxopropyl phosphate <-> 2-Oxoglutarate + L-Histidinol phosphate in the cytosol. Histidinol phosphate transaminase (EC 2.6.1.9), encoded by k141_119_6.
- (R)-2,3-Dihydroxy-3-methylpentanoate -> R 2 Oxo 3 methylpentanoate + H2O in the cytosol. Dihydroxy acid dehydratase  2 3 dihydroxy 3 methylpentanoate, encoded by k141_103_79.
- H2O + L-Isoleucine + Nicotinamide adenine dinucleotide <-> R 2 Oxo 3 methylpentanoate + H+ + Nicotinamide adenine dinucleotide - reduced + Ammonium in the cytosol. Isoleucine dehydrogenase (EC 1.4.1.20, 1.4.1.9), no gene assigned.
- L-Glutamine + 5-[(5-phospho-1-deoxyribulos-1-ylamino)methylideneamino]-1-(5-phosphoribosyl)imidazole-4-carboxamide -> 5-Amino-1-(5-Phospho-D-ribosyl)imidazole-4-carboxamide + D-erythro-1-(Imidazol-4-yl)glycerol 3-phosphate + L-Glutamate + H+ in the cytosol. Imidazole glycerol 3 phosphate synthase (EC 2.4.2.-, 4.1.3.-), encoded by k141_26_67 or (k141_26_65 and k141_26_67).
- D-erythro-1-(Imidazol-4-yl)glycerol 3-phosphate -> H2O + 3-(Imidazol-4-yl)-2-oxopropyl phosphate in the cytosol. Imidazoleglycerol phosphate dehydratase (EC 4.2.1.19), encoded by k141_119_5.
- L Methionine S oxide + Reduced thioredoxin -> H2O + L-Methionine + Oxidized thioredoxin in the cytosol. L methionine S oxide reductase  trdrd (EC 1.8.4.13, 1.8.4.14), encoded by k141_33_11.
- Hydrogen peroxide + L-Methionine -> H2O + L methionine R oxide in the cytosol. L methionine R oxide  H2O2, encoded by k141_33_11.
- L methionine R oxide + Reduced thioredoxin -> H2O + L-Methionine + Oxidized thioredoxin in the cytosol. L methionine R oxide reductase  trdrd, encoded by k141_33_11.
- H2O + 1-(5-Phosphoribosyl)-AMP -> 1-(5-Phosphoribosyl)-5-[(5-phosphoribosylamino)methylideneamino]imidazole-4-carboxamide in the cytosol. Phosphoribosyl AMP cyclohydrolase (EC 3.5.4.19), encoded by k141_26_68.
- H2O + S-Ribosyl-L-homocysteine -> L-Homocysteine + D-Ribose in the cytosol. 5 deoxyribos 5 ylhomocysteinase (EC 4.4.1.21), no gene assigned.
- L-Cysteate + H+ -> CO2 + Taurine in the cytosol. Sulfinoalanine decarboxylase (EC 4.1.1.15, 4.1.1.29), no gene assigned.
- Methanethiol + O-Succinyl-L-homoserine -> H+ + L-Methionine + Succinate in the cytosol. O succinylhomoserine lyase  methanethiol (EC 4.2.99.9), encoded by k141_121_28.
- L-Cysteine + H2O -> Hydrogen sulfide + Ammonium + Pyruvate in the cytosol. Tryptophanase  L cysteine (EC 4.4.1.1, 4.4.1.28, 4.4.1.8), encoded by k141_70_116.
- 2-keto-4-methylthiobutyrate + L-Aspartate -> L-Methionine + Oxaloacetate in the cytosol. 2 keto 4 methylthiobutyrate transamination, encoded by k141_70_88.

Subsystem: Amino acids and related molecules